v4.1.2 (Halion1/dFBA-Y.lipo): ABC transporters
Organism: Yarrowia lipolytica
10 reactions and 2 genes.

1. fatty acyl-CoA transport via ABC system (C12:0) (y002219)
   ATP [cytoplasm] + H2O [cytoplasm] + lauroyl-CoA [cytoplasm] -> ADP [cytoplasm] + H+ [cytoplasm] + lauroyl-CoA [peroxisome] + phosphate [cytoplasm]
   Genes: YALI0D04246g and YALI0A06655g
   Evidence: PMID 17010456
   Note: Reaction included due to orthology with S. cerevisiae gene, added by getModelFromHomology

2. fatty acyl-CoA transport via ABC system (C14:0) (y002220)
   ATP [cytoplasm] + H2O [cytoplasm] + myristoyl-CoA [cytoplasm] -> ADP [cytoplasm] + H+ [cytoplasm] + myristoyl-CoA [peroxisome] + phosphate [cytoplasm]
   Genes: YALI0D04246g and YALI0A06655g
   Evidence: PMID 17010456
   Note: Reaction included due to orthology with S. cerevisiae gene, added by getModelFromHomology

3. fatty acyl-CoA transport via ABC system (C16:0) (y002221)
   ATP [cytoplasm] + H2O [cytoplasm] + palmitoyl-CoA [cytoplasm] -> ADP [cytoplasm] + H+ [cytoplasm] + palmitoyl-CoA [peroxisome] + phosphate [cytoplasm]
   Genes: YALI0D04246g and YALI0A06655g
   Evidence: PMID 17010456
   Note: Reaction included due to orthology with S. cerevisiae gene, added by getModelFromHomology

4. fatty acyl-CoA transport via ABC system (C16:1) (y002222)
   ATP [cytoplasm] + H2O [cytoplasm] + palmitoleoyl-CoA [cytoplasm] -> ADP [cytoplasm] + H+ [cytoplasm] + phosphate [cytoplasm] + palmitoleoyl-CoA [peroxisome]
   Genes: YALI0D04246g and YALI0A06655g
   Evidence: PMID 17010456
   Note: Reaction included due to orthology with S. cerevisiae gene, added by getModelFromHomology

5. fatty acyl-CoA transport via ABC system (C18:0) (y002223)
   ATP [cytoplasm] + H2O [cytoplasm] + stearoyl-CoA [cytoplasm] -> ADP [cytoplasm] + H+ [cytoplasm] + phosphate [cytoplasm] + stearoyl-CoA [peroxisome]
   Genes: YALI0D04246g and YALI0A06655g
   Evidence: PMID 17010456
   Note: Reaction included due to orthology with S. cerevisiae gene, added by getModelFromHomology

6. fatty acyl-CoA transport via ABC system (C18:1) (y002224)
   ATP [cytoplasm] + H2O [cytoplasm] + oleoyl-CoA [cytoplasm] -> ADP [cytoplasm] + H+ [cytoplasm] + oleoyl-CoA [peroxisome] + phosphate [cytoplasm]
   Genes: YALI0D04246g and YALI0A06655g
   Evidence: PMID 17010456
   Note: Reaction included due to orthology with S. cerevisiae gene, added by getModelFromHomology

7. fatty acyl-CoA transport via ABC system (C20:0) (y002225)
   ATP [cytoplasm] + H2O [cytoplasm] + icosanoyl-CoA [cytoplasm] -> ADP [cytoplasm] + H+ [cytoplasm] + phosphate [cytoplasm] + icosanoyl-CoA [peroxisome]
   Genes: YALI0D04246g and YALI0A06655g
   Evidence: PMID 17010456
   Note: Reaction included due to orthology with S. cerevisiae gene, added by getModelFromHomology

8. fatty acyl-CoA transport via ABC system (C22:0) (y002226)
   ATP [cytoplasm] + H2O [cytoplasm] + docosanoyl-CoA [cytoplasm] -> ADP [cytoplasm] + H+ [cytoplasm] + phosphate [cytoplasm] + docosanoyl-CoA [peroxisome]
   Genes: YALI0D04246g and YALI0A06655g
   Evidence: PMID 17010456
   Note: Reaction included due to orthology with S. cerevisiae gene, added by getModelFromHomology

9. fatty acyl-CoA transport via ABC system (C24:0) (y002227)
   ATP [cytoplasm] + H2O [cytoplasm] + tetracosanoyl-CoA [cytoplasm] -> ADP [cytoplasm] + H+ [cytoplasm] + phosphate [cytoplasm] + tetracosanoyl-CoA [peroxisome]
   Genes: YALI0D04246g and YALI0A06655g
   Evidence: PMID 17010456
   Note: Reaction included due to orthology with S. cerevisiae gene, added by getModelFromHomology

10. fatty acyl-CoA transport via ABC system (C26:0) (y002228)
   ATP [cytoplasm] + H2O [cytoplasm] + hexacosanoyl-CoA [cytoplasm] -> ADP [cytoplasm] + H+ [cytoplasm] + hexacosanoyl-CoA [peroxisome] + phosphate [cytoplasm]
   Genes: YALI0D04246g and YALI0A06655g
   Evidence: PMID 17010456
   Note: Reaction included due to orthology with S. cerevisiae gene, added by getModelFromHomology